The Consensus Genome-Scale Metabolic Model of Yeast (hongzhonglu/digital_cell_course): Amino sugar and nucleotide sugar metabolism
Organism: Saccharomyces cerevisiae S288C
7 reactions and 9 genes.

reaction | equation | compartment | EC | gene rule | PMID
chitin synthase | UDP-N-acetyl-alpha-D-glucosamine -> chitin + H+ + UDP | cytoplasm | 2.4.1.16 | CHS3 [YBR023C] or CHS2 [YBR038W] or CHS1 [YNL192W] | 16408321
[1,4-(N-Acetyl-beta-D-glucosaminyl)]n glycanohydrolase | chitin + H2O <-> N-Acetyl-D-glucosamine | cytoplasm | 3.2.1.14 | CTS2 [YDR371W] or CTS1 [YLR286C] | -
phosphoacetylglucosamine mutase | N-acetyl-D-glucosamine 6-phosphate <-> N-acetyl-alpha-D-glucosamine 1-phosphate | cytoplasm | 5.4.2.3 | PCM1 [YEL058W] | 8174553
phosphoglucosamine mutase | alpha-D-glucosamine 1-phosphate <-> alpha-D-glucosamine 6-phosphate | cytoplasm | 5.4.2.3 | PCM1 [YEL058W] | 8174553
glucosamine-6-phosphate deaminase | alpha-D-glucosamine 6-phosphate + H2O -> ammonium + D-fructose 6-phosphate | cytoplasm | - | - | 369615
NADH:ferricytochrome-b5 oxidoreductase | NADH + 2 Ferricytochrome b5 <-> H+ + NAD + 2 Ferrocytochrome b5 | endoplasmic reticulum membrane | 1.6.2.2 | CBR1 [YIL043C] or PGA3 [YML125C] | -
NADH-cytochrome b5 reductase 1 (EC 1.6.2.2) (Microsomal cytochrome b reductase) (P35) | NADH + 2 Ferricytochrome b5 <-> H+ + NAD + 2 Ferrocytochrome b5 | mitochondrion | 1.6.2.2 | CBR1 [YIL043C] or MCR1 [YKL150W] or PGA3 [YML125C] | -

Genes: CHS3, CHS2, CHS1, PCM1, CBR1, PGA3, MCR1, CTS2, CTS1